Methionine Metabolism in an organism or community that the file does not name
Subsystem of SRR9222152.asm1 (Gibbons-Lab/2021_microbiome_course_data), a genome-scale metabolic model of an organism or community that the file does not name. It holds 27 reactions and 20 genes.
The model file names no subsystems; reactions are grouped by the subsystem or pathway that their identifiers have in BiGG, VMH, KEGG or MetaCyc, so a group may be only a fragment of its pathway.

1. Acireductone dioxygenase (ARD_1), EC 1.13.11.54
   1,2-Dihydroxy-5-(methylthio)pent-1-en-3-one + O2 → 4-Methylthio-2-oxobutanoate + Formate + H+  (cytosol)

2. Methionine transaminase (ARAT), EC 2.6.1.5, 2.6.1.57
   4-Methylthio-2-oxobutanoate + L-Glutamate ⇌ 2-Oxoglutarate + H+ + L-Methionine  (cytosol)
   Genes: k141_1199_30

3. Methionine adenosyltransferase (METAT), EC 2.5.1.6
   ATP + H2O + L-Methionine → S-Adenosyl-L-methionine + Phosphate + Diphosphate  (cytosol)
   Genes: k141_1195_47 or (k141_1195_47 and k141_401_70)

4. Cytosine 5 methyltransferase (CYTOM), EC 2.1.1.37
   S-Adenosyl-L-methionine + Cytosine ⇌ 5-Methylcytosine + S-Adenosyl-L-homocysteine + H+  (cytosol)
   Genes: k141_1199_12 or k141_1319_282 or k141_1900_9

5. S-adenosylhomocysteine nucleosidase (AHCYSNS), EC 3.2.2.9
   S-Adenosyl-L-homocysteine + H2O → Adenine + S-Ribosyl-L-homocysteine  (cytosol)
   Genes: k141_133_46

6. Adenosylhomocysteinase (AHCi), EC 3.3.1.1
   S-Adenosyl-L-homocysteine + H2O ⇌ Adenosine + L-Homocysteine  (cytosol)
   Genes: k141_1728_80

7. Cystathionine beta synthase (CYSTS), EC 4.2.1.22
   L-Homocysteine + L-Serine → L-Cystathionine + H2O  (cytosol)
   Genes: k141_917_18

8. Cystathionine g lyase (CYSTGL), EC 4.4.1.1
   L-Cystathionine + H2O → 2-Oxobutanoate + L-Cysteine + Ammonium  (cytosol)
   Genes: k141_1081_80 or k141_401_98

9. Metb1 (rev) (METB1), EC 2.5.1.48
   O Acetyl L homoserine + L-Cysteine ⇌ Acetate + L-Cystathionine + H+  (cytosol)
   Genes: k141_401_98

10. HCYSS2
   Acetate + H+ + L-Homocysteine + Sulfite + Oxidized thioredoxin → O Acetyl L homoserine + Reduced thioredoxin + Thiosulfate  (cytosol)
   Genes: k141_401_98

11. O acetylhomoserine  thiol  lyase (AHSERL), EC 2.5.1.49
   O Acetyl L homoserine + Methanethiol → Acetate + H+ + L-Methionine  (cytosol)
   Genes: k141_401_98 or (k141_1081_80 and k141_917_18)

12. Methionine g lyase (METGL), EC 4.4.1.11
   H2O + L-Methionine → 2-Oxobutanoate + Methanethiol + Ammonium  (cytosol)
   Genes: k141_1081_80 or k141_401_98

13. Methionine oxidation (spontaneous) (METOX1s)
   Hydrogen peroxide + L-Methionine → H2O + L-Methionine Sulfoxide  (cytosol)
   Genes: none (spontaneous)

14. L-methionine-S-oxide reductase (METSOXR1), EC 1.8.4.13, 1.8.4.14
   L-Methionine Sulfoxide + Reduced thioredoxin → H2O + L-Methionine + Oxidized thioredoxin  (cytosol)
   Genes: k141_1199_38 or k141_1539_147 or (k141_1199_38 and k141_2112_60)

15. Methionine oxidation 2 (spontaneous) (METOX2s)
   Hydrogen peroxide + L-Methionine → H2O + L-methionine-R-sulfoxide  (cytosol)
   Genes: none (spontaneous)

16. L-methionine-R-sulfoxide reductase (METSOXR2), EC 1.8.4.14
   L-methionine-R-sulfoxide + Reduced thioredoxin → H2O + L-Methionine + Oxidized thioredoxin  (cytosol)
   Genes: k141_1199_38 or k141_1539_147 or (k141_1199_38 and k141_1539_147) or (k141_1199_38 and k141_2112_60)

17. MS_1
   L-Homocysteine + 5 Methyltetrahydropteroyltri L glutamate C25H36N8O12 ⇌ Tetrahydropteroyltri L glutamate C24H34N8O12 + L-Methionine  (cytosol)
   Genes: k141_1675_91

18. O acetylhomoserine  thiol  lyase (AHSERL2), EC 2.5.1.49
   O Acetyl L homoserine + Hydrogen sulfide → Acetate + H+ + L-Homocysteine  (cytosol)
   Genes: k141_1081_80 or k141_401_98

19. Homocysteine S-methyltransferase (HCYSMT), EC 2.1.1.10
   S-Adenosyl-L-methionine + L-Homocysteine → S-Adenosyl-L-homocysteine + H+ + L-Methionine  (cytosol)
   Genes: k141_1092_10 or k141_401_53

20. Methionine synthase (METS), EC 2.1.1.13
   5-Methyltetrahydrofolate + L-Homocysteine → H+ + L-Methionine + 5,6,7,8-Tetrahydrofolate  (cytosol)
   Genes: k141_1092_10

21. O succinylhomoserine lyase  H2S (SHSL2), EC 2.5.1.-, 2.5.1.48
   Hydrogen sulfide + O-Succinyl-L-homoserine ⇌ L-Homocysteine + Succinate + H+  (cytosol)
   Genes: k141_1081_80 or k141_401_98

22. O-succinylhomoserine lyase (H2S) (SHSL2r), EC 2.5.1.-, 2.5.1.48
   Hydrogen sulfide + O-Succinyl-L-homoserine ⇌ H+ + L-Homocysteine + Succinate  (cytosol)
   Genes: k141_1081_80 or k141_401_98

23. Cystathionine b-lyase (CYSTL), EC 4.4.1.8
   L-Cystathionine + H2O → L-Homocysteine + Ammonium + Pyruvate  (cytosol)
   Genes: k141_1319_332 or k141_401_98 or k141_917_30

24. O-succinylhomoserine lyase (L-cysteine) (SHSL1), EC 2.5.1.48
   L-Cysteine + O-Succinyl-L-homoserine → L-Cystathionine + H+ + Succinate  (cytosol)
   Genes: k141_1081_80 or k141_401_98

25. Homoserine O trans acetylase (HSERTA), EC 2.3.1.31
   Acetyl-CoA + L-Homoserine → O Acetyl L homoserine + CoA  (cytosol)
   Genes: k141_2101_117 or k141_401_98

26. Homoserine O-succinyltransferase (HSST), EC 2.3.1.46
   L-Homoserine + Succinyl-CoA → CoA + O-Succinyl-L-homoserine  (cytosol)
   Genes: k141_2101_117

27. O succinylhomoserine lyase  elimination   reversible (SHSL4r), EC 2.5.1.48, 4.2.99.9
   H2O + O-Succinyl-L-homoserine → 2-Oxobutanoate + H+ + Ammonium + Succinate  (cytosol)
   Genes: k141_1081_80 or k141_401_98